One subsystem of EMBL GEMs Salmonella enterica subsp enterica serovar Typhimurium str LT2, a genome-scale metabolic model of Salmonella enterica subsp enterica serovar Typhimurium str LT2: 3 reactions and 3 genes.
The model file names no subsystems; reactions are grouped by the subsystem or pathway that their identifiers have in BiGG, VMH, KEGG or MetaCyc, so a group may be only a fragment of its pathway.

1. Nicotinamide ribonucleotide phosphohydrolase, EC 3.1.3.5
   H2O + NMN -> Phosphate + N Ribosylnicotinamide C11H15N2O5  (cytosol)
   Genes: NP_459038.1 or NP_459723.1 or NP_462985.1

2. Nucleotide phosphatase, EC 2.4.2.1
   H+ + Nicotinate + Alpha-D-Ribose 1-phosphate -> Phosphate + Nicotinate D-ribonucleoside  (cytosol)

3. Nicotinate D-ribonucleotide synthase (ATP), EC 2.7.1.173
   ATP + Nicotinate D-ribonucleoside -> ADP + H+ + Nicotinate D-ribonucleotide  (cytosol)
   Genes: NP_459038.1 or NP_459723.1 or NP_462985.1

Subsystem: NAD Metabolism